Cardiolipin Biosynthesis CL(14:0(3-OH)/12:0/14:0(3-OH)/12:0) (SMP0670148)

Organism: Escherichia coli (strain UTI89 / UPEC)
Category: Metabolite Pathway / Metabolic
Propagated by homology from SMP0641393

Summary:
Phospholipids are membrane components in E. coli. The major phospholipids of E. coli are phosphatidylethanolamine, phosphatidylglycerol, and cardiolipin. All phospholipids contain sn-glycerol-3-phosphate esterified with fatty acids at the sn-1 and sn-2 positions. The reaction starts from a glycerone phosphate (dihydroxyacetone phosphate) produced in glycolysis. The glycerone phosphate is transformed into an sn-glycerol 3-phosphate (glycerol 3 phosphate) by NADPH-driven glycerol-3-phosphate dehydrogenase. sn-Glycerol 3-phosphate is transformed to a 1-acyl-sn-glycerol 3-phosphate (lysophosphatidic acid). This can be achieved by an sn-glycerol-3-phosphate acyltransferase that interacts either with a long-chain acyl-CoA or with an acyl-[acp]. The 1-acyl-sn-glycerol 3-phosphate is transformed into a 1,2-diacyl-sn-glycerol 3-phosphate (phosphatidic acid) through a 1-acylglycerol-3-phosphate O-acyltransferase. This compound is then converted into a CPD-diacylglycerol through a CTP phosphatidate cytididyltransferase. CPD-diacylglycerol can be transformed either into an L-1-phosphatidylserine or an L-1-phosphatidylglycerol-phosphate through a phosphatidylserine synthase or a phosphatidylglycerophosphate synthase, respectively. The L-1-phosphatidylserine transforms into L-1-phosphatidylethanolamine through a phosphatidylserine decarboxylase. On the other hand, L-1-phosphatidylglycerol-phosphate gets transformed into an L-1-phosphatidyl-glycerol through a phosphatidylglycerophosphatase. These 2 products combine to produce a cardiolipin and an ethanolamine. The L-1 phosphatidyl-glycerol can also interact with cardiolipin synthase resulting in a glycerol and a cardiolipin.

References:
PMID 16585510